Caprolactam degradation in Roseiflexus castenholzii (strain DSM 13941 / HLO8)
Subsystem of Path2Models BMID000000141370, a genome-scale metabolic model of Roseiflexus castenholzii (strain DSM 13941 / HLO8). It holds 2 reactions and 1 gene.
The model assigns no subsystems; reactions are grouped by the KEGG pathway of their KEGG reaction, so a group may be only a fragment of its pathway. Arrows are two-way because the pipeline did not curate directions.

1. epsilon-Caprolactone lactonohydrolase, EC 3.1.1.-, 3.1.1.17
   H2O + hexano-6-lactone <-> H(+) + 6-hydroxyhexanoate  (intracellular)
   Genes: Rcas_2848

2. (S)-3-hydroxyacyl-CoA:NAD+ oxidoreductase, EC 1.1.1.157, 1.1.1.35
   H(+) + NADH(2-) + 3-oxoadipyl-CoA(5-) <-> 3-hydroxyadipyl-CoA + NAD(+)  (intracellular)